# Cardiolipin Biosynthesis CL(12:0/18:2(9Z,11Z)/20:0/a-25:0) (SMP0191276)

Organism: Homo sapiens
Category: Metabolite Pathway / Metabolic

## Description
Cardiolipin (CL) is an important component of the inner mitochondrial membrane where it constitutes about 20% of the total lipid composition. It is essential for the optimal function of numerous enzymes that are involved in mitochondrial energy metabolism (Wikipedia). Cardiolipin biosynthesis occurs mainly in the mitochondria, but there also exists an alternative synthesis route for CDP-diacylglycerol that takes place in the endoplasmic reticulum. This second route may supplement this pathway. All membrane-localized enzymes are coloured dark green in the image. First, dihydroxyacetone phosphate (or glycerone phosphate) from glycolysis is used by the cytosolic enzyme glycerol-3-phosphate dehydrogenase [NAD(+)] to synthesize sn-glycerol 3-phosphate. Second, the mitochondrial outer membrane enzyme glycerol-3-phosphate acyltransferase esterifies an acyl-group to the sn-1 position of sn-glycerol 3-phosphate to form 1-acyl-sn-glycerol 3-phosphate (lysophosphatidic acid or LPA). Third, the enzyme 1-acyl-sn-glycerol-3-phosphate acyltransferase converts LPA into phosphatidic acid (PA or 1,2-diacyl-sn-glycerol 3-phosphate) by esterifying an acyl-group to the sn-2 position of the glycerol backbone. PA is then transferred to the inner mitochondrial membrane to continue cardiolipin synthesis. Fourth, magnesium-dependent phosphatidate cytidylyltransferase catalyzes the conversion of PA into CDP-diacylglycerol. Fifth, CDP-diacylglycerol--glycerol-3-phosphate 3-phosphatidyltransferase synthesizes phosphatidylglycerophosphate (PGP). Sixth, phosphatidylglycerophosphatase and protein-tyrosine phosphatase dephosphorylates PGP to form phosphatidylglycerol (PG). Last, cardiolipin synthase catalyzes the synthesis of cardiolipin by transferring a phosphatidyl group from a second CDP-diacylglycerol to PG. It requires a divalent metal cation cofactor.

## References
PMID 16678169, PMID 21173190, PMID 22409430, PMID 18238778, PMID 16460752, PMID 24549054, PMID 7772607, PMID 14702039, PMID 17974005